One subsystem of Cecum.out.p_ctg.gfa.seq.fa.len.circular.fa.152 (ParkinsonLab/ChickenGIT_modeling), a genome-scale metabolic model of an organism or community that the file does not name: 15 reactions and 1 gene.

1. Adenosine 5'-monophosphate phosphohydrolase, EC 3.1.3.5
   H2O + AMP => Phosphate + Adenosine  (cytosol)
   Genes: Cecum_out_p_ctg_gfa_seq_fa_len_circular__538378_538953
   KEGG R00183; MetaNetX MNXR102037

2. Cytidine-5'-monophosphate phosphohydrolase, EC 3.1.3.5
   H2O + CMP => Phosphate + Cytidine  (cytosol)
   Genes: Cecum_out_p_ctg_gfa_seq_fa_len_circular__538378_538953
   KEGG R00511; MetaNetX MNXR102034

3. Uridine 5'-monophosphate phosphohydrolase, EC 3.1.3.5
   H2O + UMP => Phosphate + Uridine  (cytosol)
   Genes: Cecum_out_p_ctg_gfa_seq_fa_len_circular__538378_538953
   KEGG R00963; MetaNetX MNXR102032

4. Inosine 5'-monophosphate phosphohydrolase, EC 3.1.3.5
   H2O + IMP => Phosphate + Inosine  (cytosol)
   Genes: Cecum_out_p_ctg_gfa_seq_fa_len_circular__538378_538953
   KEGG R01126; MetaNetX MNXR102030

5. Guanosine 5'-monophosphate phosphohydrolase, EC 3.1.3.5
   H2O + GMP => Phosphate + Guanosine  (cytosol)
   Genes: Cecum_out_p_ctg_gfa_seq_fa_len_circular__538378_538953
   KEGG R01227; MetaNetX MNXR100381

6. Thymidylate 5'-phosphohydrolase, EC 3.1.3.5
   H2O + dTMP => Phosphate + Thymidine  (cytosol)
   Genes: Cecum_out_p_ctg_gfa_seq_fa_len_circular__538378_538953
   KEGG R01569; MetaNetX MNXR102035

7. 2'-Deoxycytidine 5'-monophosphate phosphohydrolase, EC 3.1.3.5
   H2O + dCMP => Phosphate + Deoxycytidine  (cytosol)
   Genes: Cecum_out_p_ctg_gfa_seq_fa_len_circular__538378_538953
   KEGG R01664; MetaNetX MNXR102033

8. 2'-Deoxyguanosine 5'-monophosphate phosphohydrolase, EC 3.1.3.5
   H2O + dGMP => Phosphate + Deoxyguanosine  (cytosol)
   Genes: Cecum_out_p_ctg_gfa_seq_fa_len_circular__538378_538953
   KEGG R01968; MetaNetX MNXR102038

9. 2'-Deoxyadenosine 5'-monophosphate phosphohydrolase, EC 3.1.3.5
   H2O + dAMP => Phosphate + Deoxyadenosine  (cytosol)
   Genes: Cecum_out_p_ctg_gfa_seq_fa_len_circular__538378_538953
   KEGG R02088; MetaNetX MNXR102036

10. 2'-Deoxyuridine 5'-monophosphate phosphohydrolase, EC 3.1.3.5
   H2O + dUMP => Phosphate + Deoxyuridine  (cytosol)
   Genes: Cecum_out_p_ctg_gfa_seq_fa_len_circular__538378_538953
   KEGG R02102; MetaNetX MNXR102028

11. Nicotinamide ribonucleotide phosphohydrolase, EC 3.1.3.5
   H2O + Nicotinamide ribonucleotide => Phosphate + N-Ribosylnicotinamide  (cytosol)
   Genes: Cecum_out_p_ctg_gfa_seq_fa_len_circular__538378_538953
   KEGG R02323; MetaNetX MNXR101970

12. Xanthosine 5'-phosphate phosphohydrolase, EC 3.1.3.5
   H2O + XMP => Phosphate + Xanthosine  (cytosol)
   Genes: Cecum_out_p_ctg_gfa_seq_fa_len_circular__538378_538953
   KEGG R02719; MetaNetX MNXR102029

13. Nicotinate D-ribonucleotide phosphohydrolase, EC 3.1.3.5
   H2O + Nicotinate ribonucleotide => Phosphate + Nicotinate D-ribonucleoside  (cytosol)
   Genes: Cecum_out_p_ctg_gfa_seq_fa_len_circular__538378_538953
   KEGG R03346; MetaNetX MNXR102027

14. 5'-ribonucleotide phosphohydrolase, EC 3.1.3.5
   H2O + 5'-Ribonucleotide => H+ + Phosphate + Ribonucleoside  (cytosol)
   Genes: Cecum_out_p_ctg_gfa_seq_fa_len_circular__538378_538953
   KEGG R07297; MetaNetX MNXR110972

15. 5'-nucleotidase (dIMP), EC 3.1.3.5
   H2O + dIMP => Phosphate + Deoxyinosine  (cytosol)
   Genes: Cecum_out_p_ctg_gfa_seq_fa_len_circular__538378_538953

Subsystem: tunicamycin biosynthesis